# Histidine metabolism - Nocardia farcinica NCTC11134
KEGG pathway nfr00340
Organism: Nocardia farcinica NCTC11134 (Prokaryotes > Bacteria > Actinomycetota > Nocardia)
The steps and any description are KEGG's general ones. This genome's genes are matched to them by orthology.
Only part of this genome's gene assignments is listed here.
Class: Metabolism > Amino acid metabolism

Histidine biosynthesis, PRPP => histidine (module M00026, complete in this genome):
Step 1: 5-Phospho-alpha-D-ribose 1-diphosphate <=> 1-(5-Phospho-D-ribosyl)-ATP. 1-(5-Phospho-D-ribosyl)-ATP + Diphosphate <=> ATP + 5-Phospho-alpha-D-ribose 1-diphosphate (R01071, EC 2.4.2.17). Catalysed by ATP phosphoribosyltransferase: hisG_1 (ERS450000_00886), hisG_2 (ERS450000_06103).
Step 2: 1-(5-Phospho-D-ribosyl)-ATP => Phosphoribosyl-AMP. 1-(5-Phospho-D-ribosyl)-ATP + H2O <=> Phosphoribosyl-AMP + Diphosphate (R04035, EC 3.6.1.31). Catalysed by phosphoribosyl-ATP pyrophosphohydrolase: hisE (ERS450000_00885).
Step 3: Phosphoribosyl-AMP => 5-(5-Phospho-D-ribosylaminoformimino)-1-(5-phosphoribosyl)-imidazole-4-carboxamide. Phosphoribosyl-AMP + H2O <=> 5-(5-Phospho-D-ribosylaminoformimino)-1-(5-phosphoribosyl)-imidazole-4-carboxamide (R04037, EC 3.5.4.19). Catalysed by phosphoribosyl-AMP cyclohydrolase: ERS450000_02259.
Step 4: 5-(5-Phospho-D-ribosylaminoformimino)-1-(5-phosphoribosyl)-imidazole-4-carboxamide <=> N-(5'-Phospho-D-1'-ribulosylformimino)-5-amino-1-(5''-phospho-D-ribosyl)-4-imidazolecarboxamide (R04640, EC 5.3.1.16). Catalysed by phosphoribosyl isomerase A: priA_2 (ERS450000_02263).
Step 5: N-(5'-Phospho-D-1'-ribulosylformimino)-5-amino-1-(5''-phospho-D-ribosyl)-4-imidazolecarboxamide => D-erythro-1-(Imidazol-4-yl)glycerol 3-phosphate. N-(5'-Phospho-D-1'-ribulosylformimino)-5-amino-1-(5''-phospho-D-ribosyl)-4-imidazolecarboxamide + L-Glutamine <=> D-erythro-1-(Imidazol-4-yl)glycerol 3-phosphate + 1-(5'-Phosphoribosyl)-5-amino-4-imidazolecarboxamide + L-Glutamate (R04558, EC 4.3.2.10). Catalysed by imidazole glycerol-phosphate synthase subunit HisF: hisF (ERS450000_02261); imidazole glycerol-phosphate synthase subunit HisH: hisH (ERS450000_02265).
Step 6: D-erythro-1-(Imidazol-4-yl)glycerol 3-phosphate => 3-(Imidazol-4-yl)-2-oxopropyl phosphate. D-erythro-1-(Imidazol-4-yl)glycerol 3-phosphate <=> 3-(Imidazol-4-yl)-2-oxopropyl phosphate + H2O (R03457, EC 4.2.1.19). Catalysed by imidazoleglycerol-phosphate dehydratase: hisB (ERS450000_02266).
Step 7: 3-(Imidazol-4-yl)-2-oxopropyl phosphate <=> L-Histidinol phosphate. L-Histidinol phosphate + 2-Oxoglutarate <=> 3-(Imidazol-4-yl)-2-oxopropyl phosphate + L-Glutamate (R03243, EC 2.6.1.9). Catalysed by histidinol-phosphate aminotransferase: hisC (ERS450000_02267), cobD (ERS450000_02528), pat_1 (ERS450000_04006), pat_2 (ERS450000_04340).
Step 8: L-Histidinol phosphate => L-Histidinol. L-Histidinol phosphate + H2O <=> L-Histidinol + Orthophosphate (R03013, EC 3.1.3.15). Catalysed by histidinol-phosphatase: hisN (ERS450000_05441).
Step 9: L-Histidinol => L-Histidinal. L-Histidinol + NAD+ <=> L-Histidinal + NADH + H+ (R03012, EC 1.1.1.23). Catalysed by histidinol dehydrogenase: hisD (ERS450000_02268).
Step 10: L-Histidinal => L-Histidine. L-Histidinal + H2O + NAD+ <=> L-Histidine + NADH + H+ (R01163, EC 1.1.1.23). Catalysed by histidinol dehydrogenase: hisD.

Histidine degradation, histidine => N-formiminoglutamate => glutamate (module M00045, complete in this genome):
Step 1: L-Histidine => Urocanate. L-Histidine <=> Urocanate + Ammonia (R01168, EC 4.3.1.3). Catalysed by histidine ammonia-lyase: ERS450000_02882.
Step 2: Urocanate => 4-Imidazolone-5-propanoate. 4-Imidazolone-5-propanoate <=> Urocanate + H2O (R02914, EC 4.2.1.49). Catalysed by urocanate hydratase: hutU (ERS450000_02883).
Step 3: 4-Imidazolone-5-propanoate => N-Formimino-L-glutamate. 4-Imidazolone-5-propanoate + H2O <=> N-Formimino-L-glutamate (R02288, EC 3.5.2.7). Catalysed by imidazolonepropionase: hutI (ERS450000_02876).
Step 4: N-Formimino-L-glutamate => N-Formyl-L-glutamate. Reaction R02286.
Step 5: N-Formyl-L-glutamate => L-Glutamate. Reaction R00525.
Alternative to steps 4-5: N-Formimino-L-glutamate => L-Glutamate. N-Formimino-L-glutamate + H2O <=> L-Glutamate + Formamide (R02285, EC 3.5.3.8). Catalysed by formiminoglutamase: hutG (ERS450000_02875).

Ergothioneine biosynthesis, bacteria, histidine => ergothioneine (module M01062, partly present):
Step 1: L-Glutamate + L-Cysteine => gamma-L-Glutamyl-L-cysteine. ATP + L-Glutamate + L-Cysteine <=> ADP + Orthophosphate + gamma-L-Glutamyl-L-cysteine (R00894, EC 6.3.2.2). Catalysed by glutamate---cysteine ligase: gshA (ERS450000_05022).
Step 2: New starting compound: L-Histidine => Hercynine. L-Histidine + 3 S-Adenosyl-L-methionine + H+ <=> Hercynine + 3 S-Adenosyl-L-homocysteine (R01169, EC 2.1.1.44). Catalysed by L-histidine Nalpha-methyltransferase: egtD (ERS450000_05025).
Step 3: gamma-L-Glutamyl-L-cysteine + Hercynine => gamma-L-Glutamyl-S-(hercyn-2-yl)-L-cysteine S-oxide. Hercynine + gamma-L-Glutamyl-L-cysteine + Oxygen <=> gamma-L-Glutamyl-S-(hercyn-2-yl)-L-cysteine S-oxide + H2O (R11013, EC 1.14.99.50). Catalysed by gamma-glutamyl hercynylcysteine S-oxide synthase: egtB (ERS450000_05023).
Step 4: gamma-L-Glutamyl-S-(hercyn-2-yl)-L-cysteine S-oxide => S-(Hercyn-2-yl)-L-cysteine S-oxide. gamma-L-Glutamyl-S-(hercyn-2-yl)-L-cysteine S-oxide + H2O <=> S-(Hercyn-2-yl)-L-cysteine S-oxide + L-Glutamate (R11021, EC 3.5.1.118). Catalysed by gamma-glutamyl hercynylcysteine S-oxide hydrolase: egtC (ERS450000_05024).
Step 5: S-(Hercyn-2-yl)-L-cysteine S-oxide => Ergothioneine. Reaction R11023.

Further reactions:
Imidazole-4-acetaldehyde => Imidazole-4-acetate. Imidazole-4-acetaldehyde + NAD+ + H2O <=> Imidazole-4-acetate + NADH + H+ (R04065, EC 1.2.1.3). Catalysed by aldehyde dehydrogenase (NAD+): ERS450000_04384, ERS450000_05265.
N-Methylhistamine => Methylimidazole acetaldehyde. N-Methylhistamine + H2O + Oxygen <=> Methylimidazole acetaldehyde + Ammonia + Hydrogen peroxide (R04674, EC 1.4.3.4). Catalysed by monoamine oxidase: puo (ERS450000_00987), ERS450000_01452.

Modules complete in this genome:
Histidine biosynthesis, PRPP => histidine (M00026)
Histidine degradation, histidine => N-formiminoglutamate => glutamate (M00045)
